Glycine and Serine Metabolism in Roseivirga pacifica
Subsystem of Fabibacter (bioasp/seed2lp), a genome-scale metabolic model of Roseivirga pacifica. It holds 8 reactions and 11 genes.
The model file names no subsystems; reactions are grouped by the subsystem or pathway that their identifiers have in BiGG, VMH, KEGG or MetaCyc, so a group may be only a fragment of its pathway.

- NADP+ + D-Serine <-> 2-Aminomalonate semialdehyde + H+ + NADPH in the cytosol. D-serine dehydrogenase, encoded by BMW98_RS18335.
- NADP+ + L-Serine <-> 2-Aminomalonate semialdehyde + H+ + NADPH in the cytosol. L-serine dehydrogenase (EC 1.1.1.276), encoded by BMW98_RS08655 or BMW98_RS18335.
- L-Serine + 5,6,7,8-Tetrahydrofolate <-> Glycine + H2O + 5,10-Methylenetetrahydrofolate in the cytosol. Glycine hydroxymethyltransferase, reversible (EC 2.1.2.1), encoded by WP_090257061.1.
- Acetyl-CoA + Glycine <-> L-2-Amino-3-oxobutanoate + CoA in the cytosol. Glycine C-acetyltransferase (EC 2.3.1.37), encoded by BMW98_RS14895 or kbl.
- ATP + (R)-Glycerate -> D-Glycerate 2-phosphate + ADP + H+ in the cytosol. Glycerate kinase (EC 2.7.1.31), encoded by BMW98_RS05985.
- 3-Phospho-D-glycerate + NAD+ -> 3-Phosphohydroxypyruvate + H+ + NADH in the cytosol. Phosphoglycerate dehydrogenase (EC 1.1.1.95), encoded by serA or BMW98_RS17565.
- 3-Phosphohydroxypyruvate + L-Glutamate -> 2-Oxoglutarate + O-Phospho-L-serine in the cytosol. Phosphoserine transaminase (EC 2.6.1.52), encoded by BMW98_RS14815.
- L-Serine -> Ammonium + Pyruvate in the cytosol. L-serine deaminase (EC 4.3.1.19), encoded by sdaAA and sdaAB.